Path2Models BMID000000142457: Propanoate metabolism
Organism: Mycoplasma genitalium M6320
3 reactions and 3 genes.
The model assigns no subsystems; reactions are grouped by the KEGG pathway of their KEGG reaction, so a group may be only a fragment of its pathway. Arrows are two-way because the pipeline did not curate directions.

- ATP + propionate ⇌ propanoyl phosphate + ADP in the intracellular. ATP:propanoate phosphotransferase (EC 2.7.2.1, 2.7.2.15), encoded by CM1_02170.
- CoA + propanoyl phosphate ⇌ propionyl-CoA(4-) + phosphate in the intracellular. propanoyl-CoA:phosphate propanoyltransferase (EC 2.3.1.8, 2.3.1.n10), encoded by CM1_01815.
- H(+) + NADH(2-) + 2-oxobutanoate ⇌ 2-hydroxybutyrate + NAD(+) in the intracellular. 2-Hydroxybutyrate:NAD+ oxidoreductase (EC 1.1.1.27), encoded by CM1_02750.